Glutamate metabolism in Blautia hydrogenotrophica DSM 10507
Subsystem of Blautia hydrogenotrophica DSM 10507 (cgj-tang/MAMBO_MCMC_run), a genome-scale metabolic model of Blautia hydrogenotrophica DSM 10507. It holds 4 reactions and 8 genes.
The model file names no subsystems; reactions are grouped by the subsystem or pathway that their identifiers have in BiGG, VMH, KEGG or MetaCyc, so a group may be only a fragment of its pathway.

reaction | equation | compartment | EC | gene rule | PMID
GLNS: glutamine synthetase | ATP + L-glutamate(1-) + Ammonium -> ADP + L-glutamine + H+ + phosphate | cytosol | 6.3.1.2 | 476272.5.peg.2278 or 476272.5.peg.515 or 476272.5.peg.516 | -
GLUOX: L-Glutamate:NADP+ oxidoreductase (transaminating) | 2 L-glutamate(1-) + NADP+ <-> 2-Oxoglutarate + L-glutamine + H+ + NADPH | cytosol | 1.4.1.13 | 0000000.0.peg.2536 and 0000000.0.peg.2537 | -
GLUDy: glutamate dehydrogenase (NADP) | L-glutamate(1-) + H2O + NADP+ <-> 2-Oxoglutarate + H+ + NADPH + Ammonium | cytosol | 1.4.1.4 | 476272.5.peg.3100 | -
GLUSy: glutamate synthase (NADPH) | 2-Oxoglutarate + L-glutamine + H+ + NADPH -> 2 L-glutamate(1-) + NADP+ | cytosol | 1.4.1.13 | 476272.5.peg.2536 and 476272.5.peg.2537 | -

Genes: 476272.5.peg.2278, 476272.5.peg.515, 476272.5.peg.516, 476272.5.peg.3100, 0000000.0.peg.2536, 0000000.0.peg.2537, 476272.5.peg.2536, 476272.5.peg.2537